Aromatic Compound degradation in an organism or community that the file does not name
Subsystem of SRR9275060.asm1 (Gibbons-Lab/2021_microbiome_course_data), a genome-scale metabolic model of an organism or community that the file does not name. It holds 7 reactions and 6 genes.
The model file names no subsystems; reactions are grouped by the subsystem or pathway that their identifiers have in BiGG, VMH, KEGG or MetaCyc, so a group may be only a fragment of its pathway.

1. Benzaldehyde dehydrogenase (BZDH), EC 1.2.1.28, 1.2.1.29
   Benzaldehyde + H2O + NAD+ ⇌ Benzoate + 2 H+ + NADH  (cytosol)
   Genes: k141_151_116

2. Benzylsuccinate synthase (BZSS), EC 4.1.99.11
   Fumarate + Toluene ⇌ Benzylsuccinate  (cytosol)
   Genes: k141_95_10 and k141_95_9

3. Benzylsuccinate CoA-transferase (BZSCT), EC 2.8.3.15
   Benzylsuccinate + Succinyl-CoA ⇌ Benzylsuccinyl-CoA + Succinate  (cytosol)

4. Benzylsuccinyl-CoA dehydrogenase (BZSCD)
   Benzylsuccinyl-CoA + FAD ⇌ FADH2 + E-Phenylitaconyl-CoA  (cytosol)

5. Phenylitaconyl-CoA hydratase (PICH), EC 4.2.1.-
   H2O + E-Phenylitaconyl-CoA ⇌ (Hydroxymethylphenyl)succinyl-CoA  (cytosol)
   Genes: k141_93_159

6. 2-[hydroxy(phenyl)methyl]-succinyl-CoA dehydrogenase (HMPSCD)
   (Hydroxymethylphenyl)succinyl-CoA + NAD+ ⇌ H+ + NADH + O-Succinylbenzoyl-CoA  (cytosol)
   Genes: k141_11_70 and k141_99_222

7. 4-hydroxybenzaldehyde dehydrogenase (VNDH_2), EC 1.2.1.28, 1.2.1.64
   4-Hydroxybenzaldehyde + H2O + NAD+ ⇌ 4-Hydroxybenzoate + 2 H+ + NADH  (cytosol)
   Genes: k141_151_116